selenocysteine metabolism in an organism or community that the file does not name
Subsystem of combined_model (LewisLabUCSD/celegans_reconciliation), a genome-scale metabolic model of an organism or community that the file does not name. It holds 12 reactions and 19 genes.

- Selenocysteine + dithiothreitol → trans-1,2-dithiane-4,5-diol + Selenide + H+ + L-alanine in the nucleus. RXN909_30_n (EC 4.4.1.16), encoded by F13H8.9. proteins: F13H8.9
- ATP + L-Methionyl-tRNA (Met) + L-Selenomethionine → Diphosphate + AMP + L-selenomethionyl-tRNAmet in the mitochondrion. Selenomethionine:tRNAMet ligase (AMP-forming) (EC 6.1.1.10), encoded by (Y105E8A.20) or (mars-1). proteins: MONOMER909-4011, F58B3.5
- ATP + L-Methionyl-tRNA (Met) + L-Selenomethionine → AMP + Diphosphate + L-selenomethionyl-tRNAmet in the cytosol. Selenomethionine:tRNAMet ligase (AMP-forming) (EC 6.1.1.10), encoded by mars-1. proteins: F58B3.5
- ATP + H2O + L-Selenomethionine → H+ + Phosphate + Diphosphate + Se-Adenosylselenomethionine in the cytosol. ATP:L-selenomethione S-adenosyltransferase (EC 2.5.1.6), encoded by (sams-5) or (sams-1) or (sams-4) or (sams-3). proteins: MONOMER909-2234, C49F5.1, MONOMER909-2258, MONOMER909-2257
- 5,6,7,8-Tetrahydrofolate + Se-Adenosylselenomethionine → H+ + 5-Methyltetrahydrofolate + Se-Adenosyl-L-selenohomocysteine in the cytosol. RXN909_50_c (EC 2.1.1.-), no gene assigned.
- H2O + Se-Adenosyl-L-selenohomocysteine → Adenosine + selenohomocysteine in the cytosol. Se-Adenosylselenohomocysteine hydrolase (EC 3.3.1.1), encoded by ahcy-1. proteins: K02F2.2
- H+ + L-Serine + selenohomocysteine → H2O + L-Selenocystathionine in the cytosol. L-Serine hydro-lyase (adding homocysteine) (EC 4.2.1.22), encoded by (ZC373.1) or (F54A3.4). proteins: ZC373.1, F54A3.4
- H2O + L-Selenocystathionine → 2 H+ + 2-Oxobutanoate + Selenocysteine + ammonia in the cytosol. Selenocystathionine Lysteine-lyase (deaminating) (EC 4.4.1.1), encoded by (cth-2) or (cth-1) or (C12C8.2). PMID 17676955, 16964508. proteins: ZK1127.10, F22B8.6, MONOMER909-4250
- Selenocysteine + dithiothreitol → H+ + Selenide + trans-1,2-dithiane-4,5-diol + L-alanine in the cytosol. RXN909_30_c (EC 4.4.1.16), encoded by F13H8.9. proteins: F13H8.9
- O-Acetyl-L-serine + Selenide → Acetate + Selenocysteine in the cytosol. O3-Acetyl-L-serine acetate-lyase (adding hydrogen sulfide) (EC 2.5.1.47), encoded by (K10H10.2) or (F59A7.9) or (C17G1.7). proteins: K10H10.2, F59A7.9, C17G1.7
- S-Adenosyl-L-methionine + Selenocysteine → S-Adenosyl-L-homocysteine + Se-Methyl-L-selenocysteine in the cytosol. S-Adenosyl-L-methionine:thiol S-methyltransferase (EC 2.1.1.9), no gene assigned.
- Se-Methyl-L-selenocysteine + (5-L-glutamyl)-L-peptide → gamma-Glutamyl-Se-methylselenocysteine + Peptide in the cytosol. (5-L-glutamyl)-peptide:Se-Methylselenocysteine 5-glutamyltransferase (EC 2.3.2.2), encoded by (Y7A9A.1) or (T03D8.6) or (C53D5.5). proteins: Y7A9A.1, MONOMER909-991, C53D5.5

Genes: cth-2, cth-1, C12C8.2, F13H8.9, Y105E8A.20, mars-1, Y7A9A.1, T03D8.6, C53D5.5, ahcy-1, K10H10.2, F59A7.9, C17G1.7, ZC373.1, F54A3.4, sams-5, sams-1, sams-4, sams-3